Peptide metabolism in Bacteroides intestinalis 341, DSM 17393
Subsystem of AGORA 1.03 Bacteroides intestinalis 341, DSM 17393, a genome-scale metabolic model of Bacteroides intestinalis 341, DSM 17393. It holds 18 reactions and 5 genes.

1. Hydrolysis of L-alanyl-L-aspartate
   L-alanyl-L-aspartate + H2O <=> L-alanine + L-aspartate(1-)  (cytosol)
   Genes: 471870.8.peg.129 or 471870.8.peg.1686 or 471870.8.peg.2312 or 471870.8.peg.2893 or 471870.8.peg.4267

2. Hydrolysis of L-alanyl-L-glutamine
   L-alanyl-L-glutamine + H2O <=> L-alanine + L-glutamine  (cytosol)
   Genes: 471870.8.peg.129 or 471870.8.peg.1686 or 471870.8.peg.2312 or 471870.8.peg.2893 or 471870.8.peg.4267

3. Hydrolysis of L-alanyl-L-glutamate
   L-alanyl-L-glutamate + H2O <=> L-alanine + L-glutamate(1-)  (cytosol)
   Genes: 471870.8.peg.129 or 471870.8.peg.1686 or 471870.8.peg.2312 or 471870.8.peg.2893 or 471870.8.peg.4267

4. Hydrolysis of L-alanylglycine
   L-alanylglycine + H2O <=> L-alanine + Glycine  (cytosol)
   Genes: 471870.8.peg.129 or 471870.8.peg.1686 or 471870.8.peg.2312 or 471870.8.peg.2893 or 471870.8.peg.4267

5. Hydrolysis of L-alanyl-L-histidine
   L-alanyl-L-histidine + H2O <=> L-alanine + L-histidine  (cytosol)
   Genes: 471870.8.peg.129 or 471870.8.peg.1686 or 471870.8.peg.2312 or 471870.8.peg.2893 or 471870.8.peg.4267

6. Hydrolysis of L-alanyl-L-leucine
   L-alanyl-L-leucine + H2O <=> L-alanine + L-leucine  (cytosol)
   Genes: 471870.8.peg.129 or 471870.8.peg.1686 or 471870.8.peg.2312 or 471870.8.peg.2893 or 471870.8.peg.4267

7. Hydrolysis of L-alanyl-L-threonine
   L-alanyl-L-threonine + H2O <=> L-alanine + L-threonine  (cytosol)
   Genes: 471870.8.peg.129 or 471870.8.peg.1686 or 471870.8.peg.2312 or 471870.8.peg.2893 or 471870.8.peg.4267

8. Hydrolysis of L-methionyl-L-alanine
   H2O + L-methionyl-L-alanine <=> L-alanine + L-methionine  (cytosol)
   Genes: 471870.8.peg.129 or 471870.8.peg.1686 or 471870.8.peg.2312 or 471870.8.peg.2893 or 471870.8.peg.4267

9. Hydrolysis of Glycyl-L-methionine
   Glycyl-L-methionine + H2O <=> Glycine + L-methionine  (cytosol)
   Genes: 471870.8.peg.129 or 471870.8.peg.1686 or 471870.8.peg.2312 or 471870.8.peg.2893 or 471870.8.peg.4267

10. Hydrolysis of Glycyl-L-asparagine
   Glycyl-L-asparagine + H2O <=> L-asparagine + Glycine  (cytosol)
   Genes: 471870.8.peg.129 or 471870.8.peg.1686 or 471870.8.peg.2312 or 471870.8.peg.2893 or 471870.8.peg.4267

11. Hydrolysis of Glycyl-L-aspartate
   Glycyl-L-aspartate + H2O <=> L-aspartate(1-) + Glycine  (cytosol)
   Genes: 471870.8.peg.129 or 471870.8.peg.1686 or 471870.8.peg.2312 or 471870.8.peg.2893 or 471870.8.peg.4267

12. Hydrolysis of Glycyl-L-glutamine
   Glycyl-L-glutamine + H2O <=> L-glutamine + Glycine  (cytosol)
   Genes: 471870.8.peg.129 or 471870.8.peg.1686 or 471870.8.peg.2312 or 471870.8.peg.2893 or 471870.8.peg.4267

13. Hydrolysis of Glycyl-L-glutamate
   Glycyl-L-glutamate + H2O <=> L-glutamate(1-) + Glycine  (cytosol)
   Genes: 471870.8.peg.129 or 471870.8.peg.1686 or 471870.8.peg.2312 or 471870.8.peg.2893 or 471870.8.peg.4267

14. Hydrolysis of Glycylleucine, EC 3.4.11.2
   Glycylleucine + H2O <=> Glycine + L-leucine  (cytosol)
   Genes: 471870.8.peg.129 or 471870.8.peg.1686 or 471870.8.peg.2312 or 471870.8.peg.2893 or 471870.8.peg.4267

15. Hydrolysis of Glycylphenylalanine, EC 3.4.11.2, 3.4.13
   Glycylphenylalanine + H2O <=> Glycine + L-phenylalanine  (cytosol)
   Genes: 471870.8.peg.129 or 471870.8.peg.1686 or 471870.8.peg.2312 or 471870.8.peg.2893 or 471870.8.peg.4267

16. Hydrolysis of Prolylglycine, EC 3.4.13.18
   Glycylproline + H2O <=> Glycine + L-proline  (cytosol)
   Genes: 471870.8.peg.129 or 471870.8.peg.1686 or 471870.8.peg.2312 or 471870.8.peg.2893 or 471870.8.peg.4267

17. Hydrolysis of Glycyl-L-tyrosine
   Glycyl-L-tyrosine + H2O <=> Glycine + L-tyrosine  (cytosol)
   Genes: 471870.8.peg.129 or 471870.8.peg.1686 or 471870.8.peg.2312 or 471870.8.peg.2893 or 471870.8.peg.4267

18. Gly-Cys aminopeptidase
   Gly-Cys + H2O => L-cysteine + Glycine  (cytosol)
   Genes: 471870.8.peg.129 or 471870.8.peg.1686 or 471870.8.peg.2312 or 471870.8.peg.2893 or 471870.8.peg.4267